A KEGG organism pathway
Organism: Janthinobacterium sp. LM6 (Prokaryotes > Bacteria > Betaproteobacteria > Janthinobacterium)
Derived from the reference map by orthology, which does not show that the pathway is active here.

## Reactions
UDP-glucose => UDP-glucuronate. UDP-glucose + H2O + 2 NAD+ <=> UDP-glucuronate + 2 NADH + 2 H+ (R00286, EC 1.1.1.22). Catalysed by UDPglucose 6-dehydrogenase: BZG29_07710.
L-Ribulose 5-phosphate <=> D-Xylulose 5-phosphate (R05850, EC 5.1.3.4). Catalysed by L-ribulose-5-phosphate 4-epimerase: BZG29_16495.
L-Galactose => L-Galactono-1,4-lactone. L-Galactose + NAD+ <=> L-Galactono-1,4-lactone + NADH + H+ (R07675, EC 1.1.1.122). Catalysed by D-threo-aldose 1-dehydrogenase: BZG29_14170.
D-Glucuronolactone <=> D-Glucarate. D-Glucuronolactone + NAD+ + 2 H2O <=> D-Glucarate + NADH + H+ (R02957, EC 1.2.1.3). Catalysed by aldehyde dehydrogenase (NAD+): BZG29_06075.
2,5-Dioxopentanoate <=> 2-Oxoglutarate. 2,5-Dioxopentanoate + NADP+ + H2O <=> 2-Oxoglutarate + NADPH + H+ (R00264, EC 1.2.1.26, 1.2.1.3). Catalysed by aldehyde dehydrogenase (NAD+): BZG29_06075; 2,5-dioxopentanoate dehydrogenase: BZG29_02250.
D-Galacturonate => D-Galactaro-1,5-lactone. D-Galacturonate + NAD+ <=> D-Galactaro-1,5-lactone + NADH + H+ (R10841, EC 1.1.1.203). Catalysed by uronate dehydrogenase: BZG29_09990.
L-Arabinono-1,4-lactone <=> L-Arabinonate. L-Arabinono-1,4-lactone + H2O <=> L-Arabinonate (R02526, EC 3.1.1.15). Catalysed by L-arabinonolactonase: BZG29_01705.
L-Arabinonate <=> 2-Dehydro-3-deoxy-L-arabinonate. L-Arabinonate <=> 2-Dehydro-3-deoxy-L-arabinonate + H2O (R02522, EC 4.2.1.25). Catalysed by L-arabonate dehydrase: BZG29_01700, BZG29_02240.

Name of this pathway: Ascorbate and aldarate metabolism - Janthinobacterium sp. LM6
KEGG pathway jal00053
Class: Metabolism > Carbohydrate metabolism
